Glycerophospholipid metabolism in Cereibacter sphaeroides 2.4.1
Subsystem of KBase model GCF_000012905.2, a genome-scale metabolic model of Cereibacter sphaeroides 2.4.1. It holds 104 reactions and 14 genes.
The model file names no subsystems; reactions are grouped by the subsystem or pathway that their identifiers have in BiGG, VMH, KEGG or MetaCyc, so a group may be only a fragment of its pathway.

- H2O + 1-Acyl-sn-glycero-3-phosphoethanolamine hexadec-9-enoyl ⇌ H+ + Glycerophosphoethanolamine + hexadecenoate in the cytosol. Lysophospholipase L1 (2-acylglycerophosphoethanolamine, n-C16:1) (periplasm) (EC 3.1.1.5), encoded by RSP_0477 or RSP_2418.
- H2O + 2-Acyl-sn-glycero-3-phosphoethanolamine dodecanoyl ⇌ H+ + Glycerophosphoethanolamine + ddca in the cytosol. Lysophospholipase L2 (2-acylglycerophosphoethanolamine, n-C12:0) (EC 3.1.1.5), encoded by RSP_0477 or RSP_2418.
- H2O + L-2-Lysophosphatidylethanolamine ⇌ H+ + Glycerophosphoethanolamine + octadecenoate in the cytosol. Lysophospholipase L1 (2-acylglycerophosphoethanolamine, n-C18:1) (periplasm) (EC 3.1.1.5), encoded by RSP_0477 or RSP_2418.
- H2O + 2-Acyl-sn-glycero-3-phosphoethanolamine (n-C16:0) ⇌ H+ + Palmitate + Glycerophosphoethanolamine in the cytosol. Lysophospholipase L2 (2-acylglycerophosphoethanolamine, n-C16:0) (EC 3.1.1.5), encoded by RSP_0477 or RSP_2418.
- H2O + 1-hexadecanoyl-sn-glycerol 3-phosphate ⇌ 2 H+ + Glycerol-3-phosphate + Palmitate in the cytosol. Lysophospholipase L1 (2-acylglycerophosphotidate, n-C16:0) (periplasm) (EC 3.1.1.5), encoded by RSP_0477 or RSP_2418.
- H2O + 2-dodecanoyl-sn-glycerol 3-phosphate ⇌ 2 H+ + Glycerol-3-phosphate + ddca in the cytosol. Lysophospholipase L2 (2-acylglycerophosphotidate, n-C12:0) (EC 3.1.1.5), encoded by RSP_0477 or RSP_2418.
- H2O + 1-dodecanoyl-sn-glycerol 3-phosphate ⇌ H+ + Glycerol-3-phosphate + ddca in the cytosol. Lysophospholipase L1 (2-acylglycerophosphotidate, n-C12:0) (periplasm) (EC 3.1.1.5), encoded by RSP_0477 or RSP_2418.
- H2O + 2-octadec-11-enoyl-sn-glycerol 3-phosphate ⇌ 2 H+ + Glycerol-3-phosphate + octadecenoate in the cytosol. Lysophospholipase L2 (2-acylglycerophosphotidate, n-C18:1) (EC 3.1.1.5), encoded by RSP_0477 or RSP_2418.
- H2O + 1-octadec-11-enoyl-sn-glycerol 3-phosphate ⇌ 2 H+ + Glycerol-3-phosphate + octadecenoate in the cytosol. Lysophospholipase L1 (2-acylglycerophosphotidate, n-C18:1) (periplasm) (EC 3.1.1.5), encoded by RSP_0477 or RSP_2418.
- NADP + Glycerol-3-phosphate ⇌ NADPH + H+ + Glycerone-phosphate in the cytosol. sn-Glycerol-3-phosphate:NADP+ 2-oxidoreductase (EC 1.1.1.94), encoded by RSP_1510.
- NAD + Glycerol-3-phosphate ⇌ NADH + H+ + Glycerone-phosphate in the cytosol. sn-Glycerol-3-phosphate:NAD+ 2-oxidoreductase (EC 1.1.1.8, 1.1.1.94), encoded by RSP_1510.
- FAD + H+ + Glycerol-3-phosphate ⇌ Glycerone-phosphate + FADH2 in the cytosol. sn-Glycerol-3-phosphate:(acceptor) 2-oxidoreductase (EC 1.1.5.3, 1.1.99.5), encoded by RSP_2670.
- H+ + Glycerol-3-phosphate + Octadecanoyl-ACP → ACP + 1-octadecanoyl-sn-glycerol 3-phosphate in the cytosol. glycerol-3-phosphate acyltransferase (C18:0) (EC 2.3.1.15), encoded by RSP_2613 and RSP_1004.
- H2O + 1-octadecanoyl-sn-glycerol 3-phosphate ⇌ H+ + Glycerol-3-phosphate + ocdca in the cytosol. Lysophospholipase L1 (2-acylglycerophosphotidate, n-C18:0) (periplasm) (EC 3.1.1.5), encoded by RSP_0477 or RSP_2418.
- Glycerol-3-phosphate + CDP-1,2-dihexadecanoylglycerol ⇌ CMP + Phosphatidylglycerophosphate dihexadecanoyl in the cytosol. Phosphatidylglycerol synthase (n-C16:0) (EC 2.7.8.5), encoded by RSP_1073.
- H2O + Phosphatidylglycerophosphate dihexadecanoyl → Phosphate + H+ + Phosphatidylglycerol dihexadecanoyl in the cytosol. phosphatidylglycerol phosphate phosphatase (n-C16:0) (EC 3.1.3.27), encoded by RSP_2834.
- Glycerol-3-phosphate + CDP-1,2-dioctadec-11-enoylglycerol ⇌ CMP + Phosphatidylglycerophosphate dioctadec-11-enoyl in the cytosol. Phosphatidylglycerol synthase (n-C18:1) (EC 2.7.8.5), encoded by RSP_1073.
- H2O + Phosphatidylglycerophosphate dioctadec-11-enoyl → Phosphate + H+ + Phosphatidylglycerol dioctadec-11-enoyl in the cytosol. phosphatidylglycerol phosphate phosphatase (n-C18:1) (EC 3.1.3.27), encoded by RSP_2834.
- H2O + 2-octadecanoyl-sn-glycerol 3-phosphate ⇌ 2 H+ + Glycerol-3-phosphate + ocdca in the cytosol. Lysophospholipase L2 (2-acylglycerophosphotidate, n-C18:0) (EC 3.1.1.5), encoded by RSP_0477 or RSP_2418.
- H2O + 2-hexadec-9-enoyl-sn-glycerol 3-phosphate ⇌ 2 H+ + Glycerol-3-phosphate + hexadecenoate in the cytosol. Lysophospholipase L2 (2-acylglycerophosphotidate, n-C16:1) (EC 3.1.1.5), encoded by RSP_0477 or RSP_2418.
- Glycerol-3-phosphate + Dodecanoyl-ACP → ACP + 1-dodecanoyl-sn-glycerol 3-phosphate in the cytosol. glycerol-3-phosphate acyltransferase (C12:0) (EC 2.3.1.15), encoded by RSP_2613 and RSP_1004.
- H+ + Dodecanoyl-ACP + 1-dodecanoyl-sn-glycerol 3-phosphate → ACP + 1,2-didodecanoyl-sn-glycerol 3-phosphate in the cytosol. 1-tetradecanoyl-sn-glycerol 3-phosphate O-acyltransferase (n-C12:0) (EC 2.3.1.51), encoded by RSP_3827.
- CTP + 1,2-didodecanoyl-sn-glycerol 3-phosphate ⇌ PPi + H+ + CDP-1,2-didodecanoylglycerol in the cytosol. CDP-diacylglycerol synthetase (n-C12:0) (EC 2.7.7.41), encoded by RSP_2708.
- L-Serine + CDP-1,2-didodecanoylglycerol → CMP + 2 H+ + phosphatidylserine didodecanoyl in the cytosol. Phosphatidylserine syntase (n-C12:0) (EC 2.7.8.8), encoded by RSP_0720.
- 2 H+ + phosphatidylserine didodecanoyl ⇌ CO2 + phosphatidylethanolamine didodecanoyl in the cytosol. Phosphatidylserine decarboxylase (n-C12:0) (EC 4.1.1.65), encoded by RSP_0719.
- Glycerol-3-phosphate + CDP-1,2-didodecanoylglycerol ⇌ CMP + Phosphatidylglycerophosphate didodecanoyl in the cytosol. Phosphatidylglycerol synthase (n-C12:0) (EC 2.7.8.5), encoded by RSP_1073.
- H2O + Phosphatidylglycerophosphate didodecanoyl → Phosphate + H+ + Phosphatidylglycerol didodecanoyl in the cytosol. phosphatidylglycerol phosphate phosphatase (n-C14:0) (EC 3.1.3.27), encoded by RSP_2834.
- ATP + 1,2-Diacyl-sn-glycerol didodecanoyl ⇌ ADP + 1,2-didodecanoyl-sn-glycerol 3-phosphate in the cytosol. diacylglycerol kinase (n-C12:0) (EC 2.7.1.107), encoded by RSP_3087.
- Glycerol-3-phosphate + CDP-1,2-dioctadecanoylglycerol ⇌ CMP + Phosphatidylglycerophosphate dioctadecanoyl in the cytosol. Phosphatidylglycerol synthase (n-C18:0) (EC 2.7.8.5), encoded by RSP_1073.
- H2O + Phosphatidylglycerophosphate dioctadecanoyl → Phosphate + H+ + Phosphatidylglycerol dioctadecanoyl in the cytosol. phosphatidylglycerol phosphate phosphatase (n-C18:0) (EC 3.1.3.27), encoded by RSP_2834.
- H2O + 2-hexadecanoyl-sn-glycerol 3-phosphate ⇌ 2 H+ + Glycerol-3-phosphate + Palmitate in the cytosol. Lysophospholipase L2 (2-acylglycerophosphotidate, n-C16:0) (EC 3.1.1.5), encoded by RSP_0477 or RSP_2418.
- Glycerol-3-phosphate + Myristoyl-ACP → ACP + 1-tetradecanoyl-sn-glycerol 3-phosphate in the cytosol. glycerol-3-phosphate acyltransferase (C14:0) (EC 2.3.1.15), encoded by RSP_2613 and RSP_1004.
- H+ + Myristoyl-ACP + 1-tetradecanoyl-sn-glycerol 3-phosphate → ACP + 1,2-ditetradecanoyl-sn-glycerol 3-phosphate in the cytosol. 1-tetradecanoyl-sn-glycerol 3-phosphate O-acyltransferase (n-C14:0) (EC 2.3.1.51), encoded by RSP_3827.
- CTP + 1,2-ditetradecanoyl-sn-glycerol 3-phosphate ⇌ PPi + H+ + CDP-1,2-ditetradecanoylglycerol in the cytosol. CDP-diacylglycerol synthetase (n-C14:0) (EC 2.7.7.41), encoded by RSP_2708.
- L-Serine + CDP-1,2-ditetradecanoylglycerol → CMP + 2 H+ + phosphatidylserine ditetradecanoyl in the cytosol. Phosphatidylserine syntase (n-C14:0) (EC 2.7.8.8), encoded by RSP_0720.
- 2 H+ + phosphatidylserine ditetradecanoyl ⇌ CO2 + phosphatidylethanolamine ditetradecanoyl in the cytosol. Phosphatidylserine decarboxylase (n-C14:0) (EC 4.1.1.65), encoded by RSP_0719.
- Glycerol-3-phosphate + CDP-1,2-ditetradecanoylglycerol ⇌ CMP + Phosphatidylglycerophosphate ditetradecanoyl in the cytosol. Phosphatidylglycerol synthase (n-C14:0) (EC 2.7.8.5), encoded by RSP_1073.
- H2O + Phosphatidylglycerophosphate ditetradecanoyl → Phosphate + H+ + Phosphatidylglycerol ditetradecanoyl in the cytosol. phosphatidylglycerol phosphate phosphatase (n-C14:0) (EC 3.1.3.27), encoded by RSP_2834.
- ATP + 1,2-Diacyl-sn-glycerol ditetradecanoyl ⇌ ADP + 1,2-ditetradecanoyl-sn-glycerol 3-phosphate in the cytosol. diacylglycerol kinase (n-C14:0) (EC 2.7.1.107), encoded by RSP_3087.
- H2O + 1-tetradecanoyl-sn-glycerol 3-phosphate ⇌ H+ + Glycerol-3-phosphate + Myristic acid in the cytosol. Lysophospholipase L1 (2-acylglycerophosphotidate, n-C14:0) (periplasm) (EC 3.1.1.5), encoded by RSP_0477 or RSP_2418.
- 2 H+ + Glycerol-3-phosphate + Octadecenoyl-ACP → ACP + 1-octadec-11-enoyl-sn-glycerol 3-phosphate in the cytosol. glycerol-3-phosphate acyltransferase (C18:1) (EC 2.3.1.15), encoded by RSP_2613 and RSP_1004.
- H+ + Octadecenoyl-ACP + 1-octadec-11-enoyl-sn-glycerol 3-phosphate → ACP + 1,2-dioctadec-11-enoyl-sn-glycerol 3-phosphate in the cytosol. 1-octadec-7-enoyl-sn-glycerol 3-phosphate O-acyltransferase (n-C18:1) (EC 2.3.1.51), encoded by RSP_3827.
- ATP + 1,2-Diacyl-sn-glycerol dioctadec-11-enoyl ⇌ ADP + 1,2-dioctadec-11-enoyl-sn-glycerol 3-phosphate in the cytosol. diacylglycerol kinase (n-C18:1) (EC 2.7.1.107), encoded by RSP_3087.
- CTP + 1,2-dioctadec-11-enoyl-sn-glycerol 3-phosphate ⇌ PPi + H+ + CDP-1,2-dioctadec-11-enoylglycerol in the cytosol. CDP-diacylglycerol synthetase (n-C18:1) (EC 2.7.7.41), encoded by RSP_2708.
- L-Serine + CDP-1,2-dioctadec-11-enoylglycerol → CMP + 2 H+ + phosphatidylserine dioctadec-11-enoyl in the cytosol. Phosphatidylserine syntase (n-C18:1) (EC 2.7.8.8), encoded by RSP_0720.
- 2 H+ + phosphatidylserine dioctadec-11-enoyl ⇌ CO2 + phosphatidylethanolamine dioctadec-11-enoyl in the cytosol. Phosphatidylserine decarboxylase (n-C18:1) (EC 4.1.1.65), encoded by RSP_0719.
- Glycerol-3-phosphate + CDP-1,2-ditetradec-7-enoylglycerol ⇌ CMP + Phosphatidylglycerophosphate ditetradec-7-enoyl in the cytosol. Phosphatidylglycerol synthase (n-C14:1) (EC 2.7.8.5), encoded by RSP_1073.
- H2O + Phosphatidylglycerophosphate ditetradec-7-enoyl → Phosphate + H+ + Phosphatidylglycerol ditetradec-7-enoyl in the cytosol. phosphatidylglycerol phosphate phosphatase (n-C14:1) (EC 3.1.3.27), encoded by RSP_2834.
- H2O + 2-tetradecanoyl-sn-glycerol 3-phosphate ⇌ 2 H+ + Glycerol-3-phosphate + Myristic acid in the cytosol. Lysophospholipase L2 (2-acylglycerophosphotidate, n-C14:0) (EC 3.1.1.5), encoded by RSP_0477 or RSP_2418.
- 2 H+ + Glycerol-3-phosphate + Tetradecenoyl-ACP → ACP + 1-tetradec-7-enoyl-sn-glycerol 3-phosphate in the cytosol. glycerol-3-phosphate acyltransferase (C14:1) (EC 2.3.1.15), encoded by RSP_2613 and RSP_1004.
- H2O + 1-tetradec-7-enoyl-sn-glycerol 3-phosphate → 2 H+ + Glycerol-3-phosphate + tetradecenoate in the cytosol. Lysophospholipase L1 (2-acylglycerophosphotidate, n-C14:1) (periplasm) (EC 3.1.1.5), encoded by RSP_0477 or RSP_2418.
- 2 H+ + Glycerol-3-phosphate + Hexadecenoyl-ACP → ACP + 1-hexadec-9-enoyl-sn-glycerol 3-phosphate in the cytosol. glycerol-3-phosphate acyltransferase (C16:1) (EC 2.3.1.15), encoded by RSP_2613 and RSP_1004.
- H+ + Hexadecenoyl-ACP + 1-hexadec-9-enoyl-sn-glycerol 3-phosphate → ACP + 1,2-dihexadec-9-enoyl-sn-glycerol 3-phosphate in the cytosol. 1-hexadec-7-enoyl-sn-glycerol 3-phosphate O-acyltransferase (n-C16:1) (EC 2.3.1.51), encoded by RSP_3827.
- CTP + 1,2-dihexadec-9-enoyl-sn-glycerol 3-phosphate ⇌ PPi + H+ + CDP-1,2-dihexadec-9-enoylglycerol in the cytosol. CDP-diacylglycerol synthetase (n-C16:1) (EC 2.7.7.41), encoded by RSP_2708.
- L-Serine + CDP-1,2-dihexadec-9-enoylglycerol → CMP + 2 H+ + phosphatidylserine dihexadec-9-enoyl in the cytosol. Phosphatidylserine syntase (n-C16:1) (EC 2.7.8.8), encoded by RSP_0720.
- 2 H+ + phosphatidylserine dihexadec-9-enoyl ⇌ CO2 + phosphatidylethanolamine dihexadec-9enoyl in the cytosol. Phosphatidylserine decarboxylase (n-C16:1) (EC 4.1.1.65), encoded by RSP_0719.
- Glycerol-3-phosphate + CDP-1,2-dihexadec-9-enoylglycerol ⇌ CMP + Phosphatidylglycerophosphate dihexadec-9-enoyl in the cytosol. Phosphatidylglycerol synthase (n-C16:1) (EC 2.7.8.5), encoded by RSP_1073.
- H2O + Phosphatidylglycerophosphate dihexadec-9-enoyl → Phosphate + H+ + Phosphatidylglycerol dihexadec-9-enoyl in the cytosol. phosphatidylglycerol phosphate phosphatase (n-C16:1) (EC 3.1.3.27), encoded by RSP_2834.
- ATP + 1,2-Diacyl-sn-glycerol dihexadec-9-enoyl ⇌ ADP + 1,2-dihexadec-9-enoyl-sn-glycerol 3-phosphate in the cytosol. diacylglycerol kinase (n-C16:1) (EC 2.7.1.107), encoded by RSP_3087.
- H2O + 1-hexadec-9-enoyl-sn-glycerol 3-phosphate ⇌ 2 H+ + Glycerol-3-phosphate + hexadecenoate in the cytosol. Lysophospholipase L1 (2-acylglycerophosphotidate, n-C16:1) (periplasm) (EC 3.1.1.5), encoded by RSP_0477 or RSP_2418.
- 2 H+ + Glycerol-3-phosphate + Palmitoyl-ACP → ACP + 1-hexadecanoyl-sn-glycerol 3-phosphate in the cytosol. glycerol-3-phosphate acyltransferase (C16:0) (EC 2.3.1.15), encoded by RSP_2613 and RSP_1004.
- H+ + Palmitoyl-ACP + 1-hexadecanoyl-sn-glycerol 3-phosphate → ACP + 1,2-dihexadecanoyl-sn-glycerol 3-phosphate in the cytosol. 1-hexadecanoyl-sn-glycerol 3-phosphate O-acyltransferase (n-C16:0) (EC 2.3.1.51), encoded by RSP_3827.
- ATP + 1,2-Diacyl-sn-glycerol dihexadecanoyl ⇌ ADP + 1,2-dihexadecanoyl-sn-glycerol 3-phosphate in the cytosol. diacylglycerol kinase (n-C16:0) (EC 2.7.1.107), encoded by RSP_3087.
- CTP + 1,2-dihexadecanoyl-sn-glycerol 3-phosphate ⇌ PPi + H+ + CDP-1,2-dihexadecanoylglycerol in the cytosol. CDP-diacylglycerol synthetase (n-C16:0) (EC 2.7.7.41), encoded by RSP_2708.
- L-Serine + CDP-1,2-dihexadecanoylglycerol → CMP + 2 H+ + phosphatidylserine dihexadecanoyl in the cytosol. Phosphatidylserine syntase (n-C16:0) (EC 2.7.8.8), encoded by RSP_0720.
- 2 H+ + phosphatidylserine dihexadecanoyl ⇌ CO2 + phosphatidylethanolamine dihexadecanoyl in the cytosol. Phosphatidylserine decarboxylase (n-C16:0) (EC 4.1.1.65), encoded by RSP_0719.
- H2O + 1-Acyl-sn-glycero-3-phosphoglycerol hexadec-9-enoyl ⇌ H+ + Glycerophosphoglycerol + hexadecenoate in the cytosol. Lysophospholipase L1 (2-acylglycerophosphoglycerol, n-C16:1) (periplasm) (EC 3.1.1.5), encoded by RSP_0477 or RSP_2418.
- H2O + Glycerophosphoglycerol → H+ + Glycerol-3-phosphate + Glycerol in the cytosol. Glycerophosphodiester phosphodiesterase (Glycerophosphoglycerol) (EC 3.1.4.46), encoded by RSP_0895.
- H2O + 2-Acyl-sn-glycero-3-phosphoglycerol dodecanoyl ⇌ H+ + ddca + Glycerophosphoglycerol in the cytosol. Lysophospholipase L2 (2-acylglycerophosphoglycerol, n-C12:0) (EC 3.1.1.5), encoded by RSP_0477 or RSP_2418.
- H2O + 1-Acyl-sn-glycero-3-phosphoethanolamine dodecanoyl ⇌ H+ + Glycerophosphoethanolamine + ddca in the cytosol. Lysophospholipase L1 (2-acylglycerophosphoethanolamine, n-C12:0) (periplasm) (EC 3.1.1.5), encoded by RSP_0477 or RSP_2418.
- H2O + 2-Acyl-sn-glycero-3-phosphoethanolamine octadec-11-enoyl ⇌ H+ + Glycerophosphoethanolamine + octadecenoate in the cytosol. Lysophospholipase L2 (2-acylglycerophosphoethanolamine, n-C18:1) (EC 3.1.1.5), encoded by RSP_0477 or RSP_2418.
- H2O + 2-Acyl-sn-glycero-3-phosphoethanolamine tetradecanoyl ⇌ H+ + Glycerophosphoethanolamine + Myristic acid in the cytosol. Lysophospholipase L2 (2-acylglycerophosphoethanolamine, n-C14:0) (EC 3.1.1.5), encoded by RSP_0477 or RSP_2418.
- H2O + 2-Acyl-sn-glycero-3-phosphoethanolamine (n-C18:0) ⇌ H+ + Glycerophosphoethanolamine + ocdca in the cytosol. Lysophospholipase L2 (2-acylglycerophosphoethanolamine, n-C18:0) (EC 3.1.1.5), encoded by RSP_0477 or RSP_2418.
- H2O + 1-Acyl-sn-glycero-3-phosphoethanolamine tetradecanoyl ⇌ H+ + Glycerophosphoethanolamine + Myristic acid in the cytosol. Lysophospholipase L1 (2-acylglycerophosphoethanolamine, n-C14:0) (periplasm) (EC 3.1.1.5), encoded by RSP_0477 or RSP_2418.
- H2O + Glycerophosphoethanolamine → H+ + Glycerol-3-phosphate + Aminoethanol in the cytosol. sn-Glycero-3-phosphoethanolamine glycerophosphohydrolase (EC 3.1.4.2, 3.1.4.46), encoded by RSP_0895.
- H2O + 1-Acyl-sn-glycero-3-phosphoethanolamine hexadecanoyl ⇌ H+ + Palmitate + Glycerophosphoethanolamine in the cytosol. Lysophospholipase L1 (2-acylglycerophosphoethanolamine, n-C16:0) (periplasm) (EC 3.1.1.5), encoded by RSP_0477 or RSP_2418.
- H2O + 1-Acyl-sn-glycero-3-phosphoglycerol hexadecanoyl ⇌ H+ + Palmitate + Glycerophosphoglycerol in the cytosol. Lysophospholipase L1 (2-acylglycerophosphoglycerol, n-C16:0) (periplasm) (EC 3.1.1.5), encoded by RSP_0477 or RSP_2418.
- H2O + 2-Acyl-sn-glycero-3-phosphoglycerol hexadecanoyl ⇌ H+ + Palmitate + Glycerophosphoglycerol in the cytosol. Lysophospholipase L2 (2-acylglycerophosphoglycerol, n-C16:0) (EC 3.1.1.5), encoded by RSP_0477 or RSP_2418.
- H2O + 1-Acyl-sn-glycero-3-phosphoglycerol octadecanoyl ⇌ H+ + ocdca + Glycerophosphoglycerol in the cytosol. Lysophospholipase L1 (2-acylglycerophosphoglycerol, n-C18:0) (periplasm) (EC 3.1.1.5), encoded by RSP_0477 or RSP_2418.
- H2O + 2-Acyl-sn-glycero-3-phosphoglycerol octadecanoyl ⇌ H+ + ocdca + Glycerophosphoglycerol in the cytosol. Lysophospholipase L2 (2-acylglycerophosphoglycerol, n-C18:0) (EC 3.1.1.5), encoded by RSP_0477 or RSP_2418.
- H2O + 1-Acyl-sn-glycero-3-phosphoglycerol tetradec-7-enoyl ⇌ H+ + Glycerophosphoglycerol + tetradecenoate in the cytosol. Lysophospholipase L1 (2-acylglycerophosphoglycerol, n-C14:1) (periplasm) (EC 3.1.1.5), encoded by RSP_0477 or RSP_2418.
- H2O + 2-Acyl-sn-glycero-3-phosphoglycerol tetradecanoyl ⇌ H+ + Glycerophosphoglycerol + Myristic acid in the cytosol. Lysophospholipase L2 (2-acylglycerophosphoglycerol, n-C14:0) (EC 3.1.1.5), encoded by RSP_0477 or RSP_2418.
- H2O + 2-Acyl-sn-glycero-3-phosphoglycerol octadec-11-enoyl ⇌ H+ + Glycerophosphoglycerol + octadecenoate in the cytosol. Lysophospholipase L2 (2-acylglycerophosphoglycerol, n-C18:1) (EC 3.1.1.5), encoded by RSP_0477 or RSP_2418.
- H2O + 1-Acyl-sn-glycero-3-phosphoglycerol dodecanoyl ⇌ H+ + ddca + Glycerophosphoglycerol in the cytosol. Lysophospholipase L1 (2-acylglycerophosphoglycerol, n-C12:0) (periplasm) (EC 3.1.1.5), encoded by RSP_0477 or RSP_2418.
- H2O + 1-Acyl-sn-glycero-3-phosphoglycerol tetradecanoyl ⇌ H+ + Glycerophosphoglycerol + Myristic acid in the cytosol. Lysophospholipase L1 (2-acylglycerophosphoglycerol, n-C14:0) (periplasm) (EC 3.1.1.5), encoded by RSP_0477 or RSP_2418.
- H2O + 1-Acyl-sn-glycero-3-phosphoglycerol octadec-11-enoyl ⇌ H+ + Glycerophosphoglycerol + octadecenoate in the cytosol. Lysophospholipase L1 (2-acylglycerophosphoglycerol, n-C18:1) (periplasm) (EC 3.1.1.5), encoded by RSP_0477 or RSP_2418.
- H2O + 2-Acyl-sn-glycero-3-phosphoglycerol hexadec-9-enoyl ⇌ H+ + Glycerophosphoglycerol + hexadecenoate in the cytosol. Lysophospholipase L2 (2-acylglycerophosphoglycerol, n-C16:1) (EC 3.1.1.5), encoded by RSP_0477 or RSP_2418.
- H2O + 2-Acyl-sn-glycero-3-phosphoethanolamine hexadec-9-enoyl ⇌ H+ + Glycerophosphoethanolamine + hexadecenoate in the cytosol. Lysophospholipase L2 (2-acylglycerophosphoethanolamine, n-C16:1) (EC 3.1.1.5), encoded by RSP_0477 or RSP_2418.
- H2O + 1-Acyl-sn-glycero-3-phosphoethanolamine tetradec-7-enoyl ⇌ H+ + Glycerophosphoethanolamine + tetradecenoate in the cytosol. Lysophospholipase L1 (2-acylglycerophosphoethanolamine, n-C14:1) (periplasm) (EC 3.1.1.5), encoded by RSP_0477 or RSP_2418.
- H+ + Tetradecenoyl-ACP + 1-tetradec-7-enoyl-sn-glycerol 3-phosphate → ACP + 1,2-ditetradec-7-enoyl-sn-glycerol 3-phosphate in the cytosol. 1-tetradec-7-enoyl-sn-glycerol 3-phosphate O-acyltransferase (n-C14:1) (EC 2.3.1.51), encoded by RSP_3827.
- ATP + 1,2-Diacyl-sn-glycerol ditetradec-7-enoyl ⇌ ADP + 1,2-ditetradec-7-enoyl-sn-glycerol 3-phosphate in the cytosol. diacylglycerol kinase (n-C14:1) (EC 2.7.1.107), encoded by RSP_3087.
- CTP + 1,2-ditetradec-7-enoyl-sn-glycerol 3-phosphate ⇌ PPi + H+ + CDP-1,2-ditetradec-7-enoylglycerol in the cytosol. CDP-diacylglycerol synthetase (n-C14:1) (EC 2.7.7.41), encoded by RSP_2708.
- L-Serine + CDP-1,2-ditetradec-7-enoylglycerol → CMP + 2 H+ + phosphatidylserine ditetradec-7-enoyl in the cytosol. Phosphatidylserine syntase (n-C14:1) (EC 2.7.8.8), encoded by RSP_0720.
- 2 H+ + phosphatidylserine ditetradec-7-enoyl ⇌ CO2 + phosphatidylethanolamine ditetradec-7-enoyl in the cytosol. Phosphatidylserine decarboxylase (n-C14:1) (EC 4.1.1.65), encoded by RSP_0719.
- 2 H+ + Octadecanoyl-ACP + 1-octadecanoyl-sn-glycerol 3-phosphate → ACP + 1,2-dioctadecanoyl-sn-glycerol 3-phosphate in the cytosol. 1-octadecanoyl-sn-glycerol 3-phosphate O-acyltransferase (n-C18:0) (EC 2.3.1.51), encoded by RSP_3827.
- CTP + 1,2-dioctadecanoyl-sn-glycerol 3-phosphate ⇌ PPi + H+ + CDP-1,2-dioctadecanoylglycerol in the cytosol. CDP-diacylglycerol synthetase (n-C18:0) (EC 2.7.7.41), encoded by RSP_2708.
- L-Serine + CDP-1,2-dioctadecanoylglycerol → CMP + 2 H+ + phosphatidylserine dioctadecanoyl in the cytosol. Phosphatidylserine syntase (n-C18:0) (EC 2.7.8.8), encoded by RSP_0720.
- 2 H+ + phosphatidylserine dioctadecanoyl ⇌ CO2 + phosphatidylethanolamine dioctadecanoyl in the cytosol. Phosphatidylserine decarboxylase (n-C18:0) (EC 4.1.1.65), encoded by RSP_0719.
- ATP + 1,2-Diacyl-sn-glycerol dioctadecanoyl ⇌ ADP + 1,2-dioctadecanoyl-sn-glycerol 3-phosphate in the cytosol. diacylglycerol kinase (n-C18:0) (EC 2.7.1.107), encoded by RSP_3087.
- H2O + Glycerophosphocholine → H+ + Glycerol-3-phosphate + Choline in the cytosol. sn-Glycero-3-phosphocholine glycerophosphohydrolase (EC 3.1.4.2, 3.1.4.46), encoded by RSP_0895.
- H2O + 2-Acyl-sn-glycero-3-phosphoglycerol tetradec-7-enoyl → H+ + Glycerophosphoglycerol + tetradecenoate in the cytosol. Lysophospholipase L2 (2-acylglycerophosphoglycerol, n-C14:1) (EC 3.1.1.5), encoded by RSP_0477 or RSP_2418.
- H2O + 2-Acyl-sn-glycero-3-phosphoethanolamine tetradec-7-enoyl → H+ + Glycerophosphoethanolamine + tetradecenoate in the cytosol. Lysophospholipase L2 (2-acylglycerophosphoethanolamine, n-C14:1) (EC 3.1.1.5), encoded by RSP_0477 or RSP_2418.
- H2O + H+ + L-2-Lysophosphatidylethanolamine → Glycerophosphoethanolamine + ocdca in the cytosol. Lysophospholipase L1 (2-acylglycerophosphoethanolamine, n-C18:0) (periplasm) (EC 3.1.1.5), encoded by RSP_0477 or RSP_2418.
- H2O + 2-tetradec-7-enoyl-sn-glycerol 3-phosphate → 2 H+ + Glycerol-3-phosphate + tetradecenoate in the cytosol. Lysophospholipase L2 (2-acylglycerophosphotidate, n-C14:1) (EC 3.1.1.5), encoded by RSP_0477 or RSP_2418.

Genes: RSP_0477, RSP_2418, RSP_3827, RSP_3087, RSP_2708, RSP_0720, RSP_0895, RSP_0719, RSP_2834, RSP_1510, RSP_2613, RSP_1004, RSP_1073, RSP_2670